One subsystem of blankName (saracardoso/Metabolic_Models), a genome-scale metabolic model of Homo sapiens: 242 reactions (part 2 of 2).

124. Metabolism (Formation/Degradation) of LysCysHis
   2 H2O + Lysyl-Cysteinyl-Histidine -> cysteine + histidine + lysine  (cytosol) Closed in the default model.

125. Metabolism (Formation/Degradation) of LysGlnPhe
   2 H2O + Lysyl-Glutaminyl-Phenylalanine -> glutamine + lysine + phenylalanine  (cytosol) Closed in the default model.

126. Metabolism (Formation/Degradation) of LysGluGlu
   2 H2O + Lysyl-Glutamyl-Glutamate -> 2 glutamate + lysine  (cytosol) Closed in the default model.

127. Metabolism (Formation/Degradation) of LysLysLys
   2 H2O + Lysyl-Lysyl-Lysine -> 3 lysine  (cytosol) Closed in the default model.

128. Metabolism (Formation/Degradation) of LysPheIle
   2 H2O + Lysyl-Phenylalanyl-Isoleucine -> isoleucine + lysine + phenylalanine  (cytosol) Closed in the default model.

129. Metabolism (Formation/Degradation) of LysTrpArg
   2 H2O + Lysyl-Tryptophanyl-Arginine -> arginine + lysine + tryptophan  (cytosol) Closed in the default model.

130. Metabolism (Formation/Degradation) of LystyrIle
   2 H2O + Lysyl-Tyrosyl-Isoleucine -> isoleucine + lysine + tyrosine  (cytosol) Closed in the default model.

131. Metabolism (Formation/Degradation) of LysValPhe
   2 H2O + Lysyl-Valyl-Phenylalanine -> lysine + phenylalanine + valine  (cytosol) Closed in the default model.

132. Metabolism (Formation/Degradation) of LysValTrp
   2 H2O + Lysyl-Valyl-Tryptophan -> lysine + tryptophan + valine  (cytosol) Closed in the default model.

133. Metabolism (Formation/Degradation) of MetArgLeu
   2 H2O + Methionyl-Arginyl-Leucine -> arginine + leucine + methionine  (cytosol) Closed in the default model.

134. Metabolism (Formation/Degradation) of MetAsntyr
   2 H2O + Methionyl-Asparaginyl-Tyrosine -> asparagine + methionine + tyrosine  (cytosol) Closed in the default model.

135. Metabolism (Formation/Degradation) of MetGlntyr
   2 H2O + Methionyl-Glutaminyl-Tyrosine -> glutamine + methionine + tyrosine  (cytosol) Closed in the default model.

136. Metabolism (Formation/Degradation) of MetGlyArg
   2 H2O + Methionyl-Glycyl-Arginine -> arginine + glycine + methionine  (cytosol) Closed in the default model.

137. Metabolism (Formation/Degradation) of MetHisLys
   2 H2O + Methionyl-Histidyl-Lysine -> histidine + lysine + methionine  (cytosol) Closed in the default model.

138. Metabolism (Formation/Degradation) of MetMetIle
   2 H2O + Methionyl-Methionyl-Isoleucine -> isoleucine + 2 methionine  (cytosol) Closed in the default model.

139. Metabolism (Formation/Degradation) of MetPheArg
   2 H2O + Methionyl-Phenylalanyl-Arginine -> arginine + methionine + phenylalanine  (cytosol) Closed in the default model.

140. Metabolism (Formation/Degradation) of MetTrpPhe
   2 H2O + Methionyl-Tryptophanyl-Phenylalanine -> methionine + phenylalanine + tryptophan  (cytosol) Closed in the default model.

141. Metabolism (Formation/Degradation) of PheAsnMet
   2 H2O + Phenylalanyl-Asparaginyl-Methionine -> asparagine + methionine + phenylalanine  (cytosol) Closed in the default model.

142. Metabolism (Formation/Degradation) of PheAsp
   H2O + Phenylalanyl-Aspartate -> aspartate + phenylalanine  (cytosol) Closed in the default model.

143. Metabolism (Formation/Degradation) of PheGlnPhe
   2 H2O + Phenylalanyl-Glutaminyl-Phenylalanine -> glutamine + 2 phenylalanine  (cytosol) Closed in the default model.

144. Metabolism (Formation/Degradation) of PheLeu
   H2O + Phenylalanyl-Leucine -> leucine + phenylalanine  (cytosol) Closed in the default model.

145. Metabolism (Formation/Degradation) of PheLeuAsp
   2 H2O + Phenylalanyl-Leucyl-Aspartate -> aspartate + leucine + phenylalanine  (cytosol) Closed in the default model.

146. Metabolism (Formation/Degradation) of PheLeuHis
   2 H2O + Phenylalanyl-Leucyl-Histidine -> histidine + leucine + phenylalanine  (cytosol) Closed in the default model.

147. Metabolism (Formation/Degradation) of PheLysAla
   2 H2O + Phenylalanyl-Lysyl-Alanine -> alanine + lysine + phenylalanine  (cytosol) Closed in the default model.

148. Metabolism (Formation/Degradation) of PheLysPro
   2 H2O + Phenylalanyl-Lysyl-Proline -> lysine + phenylalanine + proline  (cytosol) Closed in the default model.

149. Metabolism (Formation/Degradation) of PhePhe
   H2O + Phenylalanyl-Phenylalanine -> 2 phenylalanine  (cytosol) Closed in the default model.

150. Metabolism (Formation/Degradation) of PhePheAsn
   2 H2O + Phenylalanyl-Phenylalaninyl-Asparagine -> asparagine + 2 phenylalanine  (cytosol) Closed in the default model.

151. Metabolism (Formation/Degradation) of PhePheThr
   2 H2O + Phenylalanyl-Phenylalaninyl-Threonine -> 2 phenylalanine + threonine  (cytosol) Closed in the default model.

152. Metabolism (Formation/Degradation) of PheProArg
   2 H2O + Phenylalanyl-Prolyl-Arginine -> arginine + phenylalanine + proline  (cytosol) Closed in the default model.

153. Metabolism (Formation/Degradation) of PheSerTrp
   2 H2O + Phenylalanyl-Seryl-Tryptophan -> phenylalanine + serine + tryptophan  (cytosol) Closed in the default model.

154. Metabolism (Formation/Degradation) of PheThrLys
   2 H2O + Phenylalanyl-Threonyl-Lysine -> lysine + phenylalanine + threonine  (cytosol) Closed in the default model.

155. Metabolism (Formation/Degradation) of PheTrpLeu
   2 H2O + Phenylalanyl-Tryptophanyl-Leucine -> leucine + phenylalanine + tryptophan  (cytosol) Closed in the default model.

156. Metabolism (Formation/Degradation) of Phetyr
   H2O + Phenylalanyl-Tyrosine -> phenylalanine + tyrosine  (cytosol) Closed in the default model.

157. Metabolism (Formation/Degradation) of PhetyrGln
   2 H2O + Phenylalanyl-Tyrosinyl-Glutamine -> glutamine + phenylalanine + tyrosine  (cytosol) Closed in the default model.

158. Metabolism (Formation/Degradation) of PhetyrLys
   2 H2O + Phenylalanyl-Tyrosinyl-Lysine -> lysine + phenylalanine + tyrosine  (cytosol) Closed in the default model.

159. Metabolism (Formation/Degradation) of ProArgAsp
   2 H2O + Prolyl-Arginyl-Aspartate -> arginine + aspartate + proline  (cytosol) Closed in the default model.

160. Metabolism (Formation/Degradation) of ProArgCys
   2 H2O + Prolyl-Arginyl-Cysteine -> arginine + cysteine + proline  (cytosol) Closed in the default model.

161. Metabolism (Formation/Degradation) of ProAsnCys
   2 H2O + Prolyl-Asparaginyl-Cysteine -> asparagine + cysteine + proline  (cytosol) Closed in the default model.

162. Metabolism (Formation/Degradation) of ProCys
   H2O + Prolyl-Cysteine -> cysteine + proline  (cytosol) Closed in the default model.

163. Metabolism (Formation/Degradation) of ProGlnPro
   2 H2O + Prolyl-Glutaminyl-Proline -> glutamine + 2 proline  (cytosol) Closed in the default model.

164. Metabolism (Formation/Degradation) of ProGluLys
   2 H2O + Prolyl-Glutamatsyl-Lysine -> glutamate + lysine + proline  (cytosol) Closed in the default model.

165. Metabolism (Formation/Degradation) of ProHis
   H2O + Prolyl-Histidine -> histidine + proline  (cytosol) Closed in the default model.

166. Metabolism (Formation/Degradation) of ProLeuArg
   2 H2O + Prolyl-Leucyl-Arginine -> arginine + leucine + proline  (cytosol) Closed in the default model.

167. Metabolism (Formation/Degradation) of ProLysPro
   2 H2O + Prolyl-Lysyl-Proline -> lysine + 2 proline  (cytosol) Closed in the default model.

168. Metabolism (Formation/Degradation) of ProPhe
   H2O + Prolyl-Phenylalanine -> phenylalanine + proline  (cytosol) Closed in the default model.

169. Metabolism (Formation/Degradation) of ProProArg
   2 H2O + Prolyl-Prolyl-Arginine -> arginine + 2 proline  (cytosol) Closed in the default model.

170. Metabolism (Formation/Degradation) of ProProPro
   2 H2O + Prolyl-Prolyl-Proline -> 3 proline  (cytosol) Closed in the default model.

171. Metabolism (Formation/Degradation) of ProTrpLys
   2 H2O + Prolyl-Tryptophanyl-Lysine -> lysine + proline + tryptophan  (cytosol) Closed in the default model.

172. Metabolism (Formation/Degradation) of ProTrpThr
   2 H2O + Prolyl-Tryptophanyl-Threonine -> proline + threonine + tryptophan  (cytosol) Closed in the default model.

173. Metabolism (Formation/Degradation) of ProValGln
   2 H2O + Prolyl-Valyl-Glutamine -> glutamine + proline + valine  (cytosol) Closed in the default model.

174. Metabolism (Formation/Degradation) of SerArgAla
   2 H2O + Seryl-Arginyl-Alanine -> alanine + arginine + serine  (cytosol) Closed in the default model.

175. Metabolism (Formation/Degradation) of SerArgTrp
   2 H2O + Seryl-Arginyl-Tryptophan -> arginine + serine + tryptophan  (cytosol) Closed in the default model.

176. Metabolism (Formation/Degradation) of SerCysArg
   2 H2O + Seryl-Cysteinyl-Arginine -> arginine + cysteine + serine  (cytosol) Closed in the default model.

177. Metabolism (Formation/Degradation) of SerGlyGlu
   2 H2O + Seryl-Glycyl-Glutamate -> glutamate + glycine + serine  (cytosol) Closed in the default model.

178. Metabolism (Formation/Degradation) of SerLysHis
   2 H2O + Seryl-Lysyl-Histidine -> histidine + lysine + serine  (cytosol) Closed in the default model.

179. Metabolism (Formation/Degradation) of SerPheLys
   2 H2O + Seryl-Phenylalanyl-Lysine -> lysine + phenylalanine + serine  (cytosol) Closed in the default model.

180. Metabolism (Formation/Degradation) of SerTrpHis
   2 H2O + Seryl-Tryptophanyl-Histidine -> histidine + serine + tryptophan  (cytosol) Closed in the default model.

181. Metabolism (Formation/Degradation) of ThrArgtyr
   2 H2O + Threonyl-Arginyl-Tyrosine -> arginine + threonine + tyrosine  (cytosol) Closed in the default model.

182. Metabolism (Formation/Degradation) of ThrAsntyr
   2 H2O + Threonyl-Asparaginyl-Tyrosine -> asparagine + threonine + tyrosine  (cytosol) Closed in the default model.

183. Metabolism (Formation/Degradation) of ThrGlnGlu
   2 H2O + Threonyl-Glutaminyl-Glutamate -> glutamate + glutamine + threonine  (cytosol) Closed in the default model.

184. Metabolism (Formation/Degradation) of ThrGlntyr
   2 H2O + Threonyl-Glutaminyl-Tyrosine -> glutamine + threonine + tyrosine  (cytosol) Closed in the default model.

185. Metabolism (Formation/Degradation) of ThrHisHis
   2 H2O + Threonyl-Histidinyl-Histidine -> 2 histidine + threonine  (cytosol) Closed in the default model.

186. Metabolism (Formation/Degradation) of ThrIleArg
   2 H2O + Threonyl-Isoleucyl-Arginine -> arginine + isoleucine + threonine  (cytosol) Closed in the default model.

187. Metabolism (Formation/Degradation) of ThrMetArg
   2 H2O + Threonyl-Methionyl-Arginine -> arginine + methionine + threonine  (cytosol) Closed in the default model.

188. Metabolism (Formation/Degradation) of ThrPheArg
   2 H2O + Threonyl-Phenylalanyl-Arginine -> arginine + phenylalanine + threonine  (cytosol) Closed in the default model.

189. Metabolism (Formation/Degradation) of ThrSerArg
   2 H2O + Threonyl-Seryl-Arginine -> arginine + serine + threonine  (cytosol) Closed in the default model.

190. Metabolism (Formation/Degradation) of ThrThrArg
   2 H2O + Threonyl-Threonyl-Arginine -> arginine + 2 threonine  (cytosol) Closed in the default model.

191. Metabolism (Formation/Degradation) of ThrtyrMet
   2 H2O + Threonyl-Tyrosyl-Methionine -> methionine + threonine + tyrosine  (cytosol) Closed in the default model.

192. Metabolism (Formation/Degradation) of TrpAlaPro
   2 H2O + Tryptophanyl-Alanyl-Proline -> alanine + proline + tryptophan  (cytosol) Closed in the default model.

193. Metabolism (Formation/Degradation) of TrpArgAla
   2 H2O + Tryptophanyl-Arginyl-Alanine -> alanine + arginine + tryptophan  (cytosol) Closed in the default model.

194. Metabolism (Formation/Degradation) of TrpAspAsp
   2 H2O + Tryptophanyl-Aspartyl-Aspartate -> 2 aspartate + tryptophan  (cytosol) Closed in the default model.

195. Metabolism (Formation/Degradation) of TrpGlnGln
   2 H2O + Tryptophanyl-Glutaminyl-Glutamine -> 2 glutamine + tryptophan  (cytosol) Closed in the default model.

196. Metabolism (Formation/Degradation) of TrpGluGly
   2 H2O + Tryptophanyl-Glutamyl-Glycine -> glutamate + glycine + tryptophan  (cytosol) Closed in the default model.

197. Metabolism (Formation/Degradation) of TrpGluLeu
   2 H2O + Tryptophanyl-Glutamyl-Leucine -> glutamate + leucine + tryptophan  (cytosol) Closed in the default model.

198. Metabolism (Formation/Degradation) of TrpGluPro
   2 H2O + Tryptophanyl-Glutamyl-Proline -> glutamate + proline + tryptophan  (cytosol) Closed in the default model.

199. Metabolism (Formation/Degradation) of TrpGlutyr
   2 H2O + Tryptophanyl-Glutamyl-Tyrosine -> glutamate + tryptophan + tyrosine  (cytosol) Closed in the default model.

200. Metabolism (Formation/Degradation) of TrpGlyVal
   2 H2O + Tryptophanyl-Glycyl-Valine -> glycine + tryptophan + valine  (cytosol) Closed in the default model.

201. Metabolism (Formation/Degradation) of TrpHisMet
   2 H2O + Tryptophanyl-Histidyl-Methionine -> histidine + methionine + tryptophan  (cytosol) Closed in the default model.

202. Metabolism (Formation/Degradation) of TrpIleLys
   2 H2O + Tryptophanyl-Isoleucyl-Lysine -> isoleucine + lysine + tryptophan  (cytosol) Closed in the default model.

203. Metabolism (Formation/Degradation) of TrpIleTrp
   2 H2O + Tryptophanyl-Isoleucyl-Tryptophan -> isoleucine + 2 tryptophan  (cytosol) Closed in the default model.

204. Metabolism (Formation/Degradation) of TrpLeuVal
   2 H2O + Tryptophanyl-Leucyl-Valine -> leucine + tryptophan + valine  (cytosol) Closed in the default model.

205. Metabolism (Formation/Degradation) of TrpLys
   H2O + Tryptophanyl-Lysine -> lysine + tryptophan  (cytosol) Closed in the default model.

206. Metabolism (Formation/Degradation) of TrpMetArg
   2 H2O + Tryptophanyl-Methionyl-Arginine -> arginine + methionine + tryptophan  (cytosol) Closed in the default model.

207. Metabolism (Formation/Degradation) of TrpMetVal
   2 H2O + Tryptophanyl-Methionyl-Valine -> methionine + tryptophan + valine  (cytosol) Closed in the default model.

208. Metabolism (Formation/Degradation) of TrpPhe
   H2O + Tryptophanyl-Phenylalanine -> phenylalanine + tryptophan  (cytosol) Closed in the default model.

209. Metabolism (Formation/Degradation) of TrpProLeu
   2 H2O + Tryptophanyl-Prolyl-Leucine -> leucine + proline + tryptophan  (cytosol) Closed in the default model.

210. Metabolism (Formation/Degradation) of TrpProVal
   2 H2O + Tryptophanyl-Prolyl-Valine -> proline + tryptophan + valine  (cytosol) Closed in the default model.

211. Metabolism (Formation/Degradation) of TrpSertyr
   2 H2O + Tryptophanyl-Seryl-Tyrosine -> serine + tryptophan + tyrosine  (cytosol) Closed in the default model.

212. Metabolism (Formation/Degradation) of TrpThrGlu
   2 H2O + Tryptophanyl-Threonyl-Glutamate -> glutamate + threonine + tryptophan  (cytosol) Closed in the default model.

213. Metabolism (Formation/Degradation) of TrpThrIle
   2 H2O + Tryptophanyl-Threonyl-Isoleucine -> isoleucine + threonine + tryptophan  (cytosol) Closed in the default model.

214. Metabolism (Formation/Degradation) of TrpThrtyr
   2 H2O + Tryptophanyl-Threonyl-Tyrosine -> threonine + tryptophan + tyrosine  (cytosol) Closed in the default model.

215. Metabolism (Formation/Degradation) of TrptyrGln
   2 H2O + Tryptophanyl-Tyrosyl-Glutamine -> glutamine + tryptophan + tyrosine  (cytosol) Closed in the default model.

216. Metabolism (Formation/Degradation) of Trptyrtyr
   2 H2O + Tryptophanyl-Tyrosyl-Tyrosine -> tryptophan + 2 tyrosine  (cytosol) Closed in the default model.

217. Metabolism (Formation/Degradation) of TrpValAsp
   2 H2O + Tryptophanyl-Valyl-Aspartate -> aspartate + tryptophan + valine  (cytosol) Closed in the default model.

218. Metabolism (Formation/Degradation) of TyrAla
   H2O + Tyrosyl-Alanine -> alanine + tyrosine  (cytosol) Closed in the default model.

219. Metabolism (Formation/Degradation) of TyrAlaPhe
   2 H2O + Tyrosyl-Alaninyl-Phenylalanine -> alanine + phenylalanine + tyrosine  (cytosol) Closed in the default model.

220. Metabolism (Formation/Degradation) of TyrArgGlu
   2 H2O + Tyrosyl-Arginyl-Glutamate -> arginine + glutamate + tyrosine  (cytosol) Closed in the default model.

221. Metabolism (Formation/Degradation) of TyrArgSer
   2 H2O + Tyrosyl-Arginyl-Serine -> arginine + serine + tyrosine  (cytosol) Closed in the default model.

222. Metabolism (Formation/Degradation) of TyrAspArg
   2 H2O + Tyrosyl-Aspartyl-Arginine -> arginine + aspartate + tyrosine  (cytosol) Closed in the default model.

223. Metabolism (Formation/Degradation) of TyrCysGly
   2 H2O + Tyrosyl-Cysteinyl-Glycine -> cysteine + glycine + tyrosine  (cytosol) Closed in the default model.

224. Metabolism (Formation/Degradation) of TyrCysThr
   2 H2O + Tyrosyl-Cysteinyl-Threonine -> cysteine + threonine + tyrosine  (cytosol) Closed in the default model.

225. Metabolism (Formation/Degradation) of TyrGlu
   H2O + Tyrosyl-Glutamate -> glutamate + tyrosine  (cytosol) Closed in the default model.

226. Metabolism (Formation/Degradation) of TyrLeuArg
   2 H2O + Tyrosyl-Leucyl-Arginine -> arginine + leucine + tyrosine  (cytosol) Closed in the default model.

227. Metabolism (Formation/Degradation) of TyrPhetyr
   2 H2O + Tyrosyl-Phenylalanyl-Tyrosine -> phenylalanine + 2 tyrosine  (cytosol) Closed in the default model.

228. Metabolism (Formation/Degradation) of TyrThr
   H2O + Tyrosyl-Threonine -> threonine + tyrosine  (cytosol) Closed in the default model.

229. Metabolism (Formation/Degradation) of TyrTrpPhe
   2 H2O + Tyrosyl-Tryptophanyl-Phenylalanine -> phenylalanine + tryptophan + tyrosine  (cytosol) Closed in the default model.

230. Metabolism (Formation/Degradation) of Tyrtyr
   H2O + Tyrosyl-Tyrosine -> 2 tyrosine  (cytosol) Closed in the default model.

231. Metabolism (Formation/Degradation) of TyrValMet
   2 H2O + Tyrosyl-Valyl-Methionine -> methionine + tyrosine + valine  (cytosol) Closed in the default model.

232. Metabolism (Formation/Degradation) of ValArgGly
   2 H2O + Valyl-Arginyl-Glycine -> arginine + glycine + valine  (cytosol) Closed in the default model.

233. Metabolism (Formation/Degradation) of ValHisAsn
   2 H2O + Valyl-Histidyl-Asparagine -> asparagine + histidine + valine  (cytosol) Closed in the default model.

234. Metabolism (Formation/Degradation) of ValLeuPhe
   2 H2O + Valyl-Leucyl-Phenylalanine -> leucine + phenylalanine + valine  (cytosol) Closed in the default model.

235. Metabolism (Formation/Degradation) of ValLystyr
   2 H2O + Valyl-Lysyl-Tyrosine -> lysine + tyrosine + valine  (cytosol) Closed in the default model.

236. Metabolism (Formation/Degradation) of ValPheArg
   2 H2O + Valyl-Phenylalanyl-Arginine -> arginine + phenylalanine + valine  (cytosol) Closed in the default model.

237. Metabolism (Formation/Degradation) of ValProTrp
   2 H2O + Valyl-Prolyl-Tryptophan -> proline + tryptophan + valine  (cytosol) Closed in the default model.

238. Metabolism (Formation/Degradation) of ValSerArg
   2 H2O + Valyl-Seryl-Arginine -> arginine + serine + valine  (cytosol) Closed in the default model.

239. Metabolism (Formation/Degradation) of ValTrpPhe
   2 H2O + Valyl-Tryptophanyl-Phenylalanine -> phenylalanine + tryptophan + valine  (cytosol) Closed in the default model.

240. Metabolism (Formation/Degradation) of ValTrpVal
   2 H2O + Valyl-Tryptophanyl-Valine -> tryptophan + 2 valine  (cytosol) Closed in the default model.

241. Metabolism (Formation/Degradation) of ValVal
   H2O + Valyl-Valine -> 2 valine  (cytosol) Closed in the default model.

242. Metabolism (Formation/Degradation) of TrpGlyAsp
   2 H2O + Tryptophanyl-Glycyl-Aspartate -> aspartate + glycine + tryptophan  (cytosol) Closed in the default model.

Subsystem: Peptide metabolism